Glycolysis/gluconeogenesis in Amazonia massiliensis MS4
Subsystem of AGORA2 Amazonia massiliensis MS4, a genome-scale metabolic model of Amazonia massiliensis MS4, version 2.01. It holds 32 reactions and 46 genes.

1. 6-phospho-beta-glucosidase, EC 3.2.1.86
   Water + Salicin 6-phosphate → 2-(Hydroxymethyl)phenol + D-Glucose 6-phosphate  (cytosol)
   Genes: Amazonia_massiliensis_MS4.RAST.CDS.3260 or Amazonia_massiliensis_MS4.RAST.CDS.807

2. alpha-D-Glucose 6-phosphate ketol-isomerase, EC 5.3.1.9
   D-Glucose 6-phosphate ⇌ beta-D-glucose 6-phosphate  (cytosol)
   Genes: Amazonia_massiliensis_MS4.RAST.CDS.1903

3. beta-D-Glucose 6-phosphate ketol-isomerase, EC 5.3.1.9
   beta-D-glucose 6-phosphate ⇌ D-Fructose 6-phosphate  (cytosol)
   Genes: Amazonia_massiliensis_MS4.RAST.CDS.1903

4. Phosphofructokinase, EC 2.7.1.11
   ATP + D-Fructose 6-phosphate → ADP + D-Fructose 1,6-bisphosphate + proton  (cytosol)
   Genes: Amazonia_massiliensis_MS4.RAST.CDS.2076 or Amazonia_massiliensis_MS4.RAST.CDS.2134

5. Fructose-Bisphosphate Aldolase, EC 4.1.2.13
   D-Fructose 1,6-bisphosphate ⇌ Dihydroxyacetone phosphate + Glyceraldehyde 3-phosphate  (cytosol)
   Genes: Amazonia_massiliensis_MS4.RAST.CDS.815 or Amazonia_massiliensis_MS4.RAST.CDS.357 or Amazonia_massiliensis_MS4.RAST.CDS.3039 or Amazonia_massiliensis_MS4.RAST.CDS.25 or Amazonia_massiliensis_MS4.RAST.CDS.871 or Amazonia_massiliensis_MS4.RAST.CDS.3655 or Amazonia_massiliensis_MS4.RAST.CDS.1287 or Amazonia_massiliensis_MS4.RAST.CDS.926 or Amazonia_massiliensis_MS4.RAST.CDS.2866 or Amazonia_massiliensis_MS4.RAST.CDS.686

6. Triose-Phosphate Isomerase, EC 5.3.1.1
   Dihydroxyacetone phosphate ⇌ Glyceraldehyde 3-phosphate  (cytosol)
   Genes: Amazonia_massiliensis_MS4.RAST.CDS.1074

7. Glyceraldehyde-3-Phosphate Dehydrogenase, EC 1.2.1.12, 1.2.1.59
   Glyceraldehyde 3-phosphate + Nicotinamide adenine dinucleotide + hydrogenphosphate ⇌ 3-Phospho-D-glyceroyl phosphate + proton + Nicotinamide adenine dinucleotide - reduced  (cytosol)
   Genes: Amazonia_massiliensis_MS4.RAST.CDS.2551 or Amazonia_massiliensis_MS4.RAST.CDS.1115

8. Acylphosphatase, EC 3.6.1.7
   3-Phospho-D-glyceroyl phosphate + Water → 3-Phospho-D-glycerate + proton + hydrogenphosphate  (cytosol)
   Genes: Amazonia_massiliensis_MS4.RAST.CDS.3243

9. Phosphoglycerate Kinase, EC 2.7.2.3
   3-Phospho-D-glycerate + ATP ⇌ 3-Phospho-D-glyceroyl phosphate + ADP  (cytosol)
   Genes: Amazonia_massiliensis_MS4.RAST.CDS.1075

10. Phosphoglycerate Mutase, EC 5.4.2.1, 5.4.2.11, 5.4.2.12
   D-Glycerate 2-phosphate ⇌ 3-Phospho-D-glycerate  (cytosol)
   Genes: (Amazonia_massiliensis_MS4.RAST.CDS.3433 or Amazonia_massiliensis_MS4.RAST.CDS.1271) or Amazonia_massiliensis_MS4.RAST.CDS.1073

11. Fructose-Bisphosphatase, EC 3.1.3.11
   D-Fructose 1,6-bisphosphate + Water → D-Fructose 6-phosphate + hydrogenphosphate  (cytosol)
   Genes: Amazonia_massiliensis_MS4.RAST.CDS.3770

12. Glucose-6-Phosphate Isomerase, EC 5.3.1.9
   D-Glucose 6-phosphate ⇌ D-Fructose 6-phosphate  (cytosol)
   Genes: Amazonia_massiliensis_MS4.RAST.CDS.1903

13. phosphoglucomutase, EC 5.4.2.2
   beta D-Glucose 1-phosphate ⇌ beta-D-glucose 6-phosphate  (cytosol)
   Genes: Amazonia_massiliensis_MS4.RAST.CDS.2815

14. Salicin 6 phosphate glucohydrolase, EC 3.2.1.86
   Water + Salicin 6-phosphate → 2-(Hydroxymethyl)phenol + beta-D-glucose 6-phosphate  (cytosol)
   Genes: Amazonia_massiliensis_MS4.RAST.CDS.807 or Amazonia_massiliensis_MS4.RAST.CDS.3260

15. Arbutin 6-phosphate glucohydrolase, EC 3.2.1.86
   Arbutin 6-phosphate + Water → D-Glucose 6-phosphate + Hydroquinone  (cytosol)
   Genes: Amazonia_massiliensis_MS4.RAST.CDS.807 or Amazonia_massiliensis_MS4.RAST.CDS.3260

16. Arbutin 6-phosphate glucohydrolase, EC 3.2.1.86
   Arbutin 6-phosphate + Water → beta-D-glucose 6-phosphate + Hydroquinone  (cytosol)
   Genes: Amazonia_massiliensis_MS4.RAST.CDS.807 or Amazonia_massiliensis_MS4.RAST.CDS.3260

17. alcohol dehydrogenase (ethanol), EC 1.1.1.1, 1.1.1.71
   Ethanol + Nicotinamide adenine dinucleotide ⇌ Acetaldehyde + proton + Nicotinamide adenine dinucleotide - reduced  (cytosol)
   Genes: Amazonia_massiliensis_MS4.RAST.CDS.2845 or Amazonia_massiliensis_MS4.RAST.CDS.881 or Amazonia_massiliensis_MS4.RAST.CDS.3546 or Amazonia_massiliensis_MS4.RAST.CDS.989 or Amazonia_massiliensis_MS4.RAST.CDS.874

18. Aldehyde Dehydrogenase (Acetaldehyde, NAD), EC 1.2.1.3, 1.2.1.5
   Acetaldehyde + Water + Nicotinamide adenine dinucleotide → Acetate + 2 proton + Nicotinamide adenine dinucleotide - reduced  (cytosol)
   Genes: Amazonia_massiliensis_MS4.RAST.CDS.3353

19. 6-phospho-beta-glucosidase, EC 3.2.1.86
   6-Phospho-beta-D-glucosyl-(1,4)-D-glucose + Water → D-Glucose 6-phosphate + D-glucose  (cytosol)
   Genes: Amazonia_massiliensis_MS4.RAST.CDS.3260 or Amazonia_massiliensis_MS4.RAST.CDS.807

20. aldose 1-epimerase (glucose), reversible, EC 5.1.3.3
   beta D-glucose ⇌ D-glucose  (cytosol)
   Genes: Amazonia_massiliensis_MS4.RAST.CDS.1591

21. Hexokinase (D-Glucose:ATP), EC 2.7.1.1, 2.7.1.2
   ATP + D-glucose → ADP + D-Glucose 6-phosphate + proton  (cytosol)
   Genes: Amazonia_massiliensis_MS4.RAST.CDS.2681 or Amazonia_massiliensis_MS4.RAST.CDS.1592 or Amazonia_massiliensis_MS4.RAST.CDS.2689

22. Enolase, EC 4.2.1.11
   D-Glycerate 2-phosphate ⇌ Water + Phosphoenolpyruvate  (cytosol)
   Genes: Amazonia_massiliensis_MS4.RAST.CDS.1657

23. Pyruvate Kinase, EC 2.7.1.40
   ADP + proton + Phosphoenolpyruvate → ATP + Pyruvate  (cytosol)
   Genes: Amazonia_massiliensis_MS4.RAST.CDS.1761

24. L-Lactate Dehydrogenase, EC 1.1.1.27
   L-lactate + Nicotinamide adenine dinucleotide ⇌ proton + Nicotinamide adenine dinucleotide - reduced + Pyruvate  (cytosol)
   Genes: Amazonia_massiliensis_MS4.RAST.CDS.3777

25. Pyruvate,phosphate dikinase., EC 2.7.9.1
   ATP + hydrogenphosphate + Pyruvate → AMP + proton + Phosphoenolpyruvate + Diphosphate  (cytosol)
   Genes: Amazonia_massiliensis_MS4.RAST.CDS.3708

26. phosphoenolpyruvate synthase, EC 2.7.9.2
   ATP + Water + Pyruvate → AMP + 2 proton + Phosphoenolpyruvate + hydrogenphosphate  (cytosol)
   Genes: Amazonia_massiliensis_MS4.RAST.CDS.2660

27. fructose-1-phosphate kinase, EC 2.7.1.56
   ATP + D-Fructose 1-phosphate → ADP + D-Fructose 1,6-bisphosphate + proton  (cytosol)
   Genes: (Amazonia_massiliensis_MS4.RAST.CDS.3662 or Amazonia_massiliensis_MS4.RAST.CDS.358 or Amazonia_massiliensis_MS4.RAST.CDS.21) and unknown gene

28. glucose-1-phosphate adenylyltransferase, EC 2.7.7.27
   ATP + D-Glucose 1-phosphate + proton → ADP alpha-D-glucoside(2-) + Diphosphate  (cytosol)
   Genes: Amazonia_massiliensis_MS4.RAST.CDS.1121 and Amazonia_massiliensis_MS4.RAST.CDS.1122

29. ATPD-glucose 6-phosphotransferase, EC 2.7.1.1
   ATP + beta D-glucose → ADP + beta-D-glucose 6-phosphate + proton  (cytosol)
   Genes: Amazonia_massiliensis_MS4.RAST.CDS.2689 or Amazonia_massiliensis_MS4.RAST.CDS.1592 or Amazonia_massiliensis_MS4.RAST.CDS.2681

30. Phosphoenolpyruvate Carboxykinase (GTP), EC 4.1.1.32
   GTP + Oxaloacetate → Carbon dioxide + GDP + Phosphoenolpyruvate  (cytosol)
   Genes: Amazonia_massiliensis_MS4.RAST.CDS.54

31. Phosphofructokinase, EC 2.7.1.11
   ATP + D-Tagatose 6-phosphate → ADP + proton + D-Tagatose 1,6-biphosphate  (cytosol)
   Genes: (unknown gene and (Amazonia_massiliensis_MS4.RAST.CDS.358 or Amazonia_massiliensis_MS4.RAST.CDS.21 or Amazonia_massiliensis_MS4.RAST.CDS.3662)) or (Amazonia_massiliensis_MS4.RAST.CDS.2134 or Amazonia_massiliensis_MS4.RAST.CDS.2076)

32. D-Glyceraldehyde:NAD+ Oxidoreductase Ec:1.2.1.3
   D-Glyceraldehyde + Water + Nicotinamide adenine dinucleotide ⇌ D-glycerate + 2 proton + Nicotinamide adenine dinucleotide - reduced  (cytosol)
   Genes: Amazonia_massiliensis_MS4.RAST.CDS.3353

Genes: Amazonia_massiliensis_MS4.RAST.CDS.3260, Amazonia_massiliensis_MS4.RAST.CDS.807, Amazonia_massiliensis_MS4.RAST.CDS.3243, Amazonia_massiliensis_MS4.RAST.CDS.2845, Amazonia_massiliensis_MS4.RAST.CDS.881, Amazonia_massiliensis_MS4.RAST.CDS.3546, Amazonia_massiliensis_MS4.RAST.CDS.989, Amazonia_massiliensis_MS4.RAST.CDS.874, Amazonia_massiliensis_MS4.RAST.CDS.3353, Amazonia_massiliensis_MS4.RAST.CDS.1657, Amazonia_massiliensis_MS4.RAST.CDS.815, Amazonia_massiliensis_MS4.RAST.CDS.357, Amazonia_massiliensis_MS4.RAST.CDS.3039, Amazonia_massiliensis_MS4.RAST.CDS.25, Amazonia_massiliensis_MS4.RAST.CDS.871, Amazonia_massiliensis_MS4.RAST.CDS.3655, Amazonia_massiliensis_MS4.RAST.CDS.1287, Amazonia_massiliensis_MS4.RAST.CDS.926, Amazonia_massiliensis_MS4.RAST.CDS.2866, Amazonia_massiliensis_MS4.RAST.CDS.686, Amazonia_massiliensis_MS4.RAST.CDS.3770, Amazonia_massiliensis_MS4.RAST.CDS.3662, Amazonia_massiliensis_MS4.RAST.CDS.358, Amazonia_massiliensis_MS4.RAST.CDS.21, Amazonia_massiliensis_MS4.RAST.CDS.1903, Amazonia_massiliensis_MS4.RAST.CDS.1591, Amazonia_massiliensis_MS4.RAST.CDS.2551, Amazonia_massiliensis_MS4.RAST.CDS.1115, Amazonia_massiliensis_MS4.RAST.CDS.1121, Amazonia_massiliensis_MS4.RAST.CDS.1122, Amazonia_massiliensis_MS4.RAST.CDS.2681, Amazonia_massiliensis_MS4.RAST.CDS.1592, Amazonia_massiliensis_MS4.RAST.CDS.2689, Amazonia_massiliensis_MS4.RAST.CDS.3777, Amazonia_massiliensis_MS4.RAST.CDS.54, Amazonia_massiliensis_MS4.RAST.CDS.2076, Amazonia_massiliensis_MS4.RAST.CDS.2134, Amazonia_massiliensis_MS4.RAST.CDS.1075, Amazonia_massiliensis_MS4.RAST.CDS.3433, Amazonia_massiliensis_MS4.RAST.CDS.1271, Amazonia_massiliensis_MS4.RAST.CDS.1073, Amazonia_massiliensis_MS4.RAST.CDS.2815, Amazonia_massiliensis_MS4.RAST.CDS.3708, Amazonia_massiliensis_MS4.RAST.CDS.2660, Amazonia_massiliensis_MS4.RAST.CDS.1761, Amazonia_massiliensis_MS4.RAST.CDS.1074